Pathway: 2-Oxocarboxylic acid metabolism - Flaviramulus sp. BrNp1-15
KEGG pathway sabu01210
Organism: Flaviramulus sp. BrNp1-15 (Prokaryotes > Bacteria > Bacteroidota > Flaviramulus)
The steps and any description are KEGG's general ones. This genome's genes are matched to them by orthology.
Class: Pathway map

## Valine/isoleucine biosynthesis, pyruvate => valine / 2-oxobutanoate => isoleucine (module M00019, complete in this genome)
(1) Pyruvate => (S)-2-Acetolactate. (S)-2-Acetolactate + CO2 <=> 2 Pyruvate (R00226, EC 2.2.1.6). Catalysed by acetolactate synthase I/II/III large subunit: ilvB (MBM09_15675); acetolactate synthase I/III small subunit: ilvN (MBM09_15670).
(2) (S)-2-Acetolactate <=> 3-Hydroxy-3-methyl-2-oxobutanoic acid (R05071, EC 1.1.1.86). Catalysed by ketol-acid reductoisomerase: ilvC (MBM09_15665).
(3) 3-Hydroxy-3-methyl-2-oxobutanoic acid => (R)-2,3-Dihydroxy-3-methylbutanoate. (R)-2,3-Dihydroxy-3-methylbutanoate + NADP+ <=> 3-Hydroxy-3-methyl-2-oxobutanoic acid + NADPH + H+ (R04440, EC 1.1.1.86). Catalysed by ketol-acid reductoisomerase: ilvC.
* Alternative to steps 2-3: (S)-2-Acetolactate => (R)-2,3-Dihydroxy-3-methylbutanoate. (R)-2,3-Dihydroxy-3-methylbutanoate + NADP+ <=> (S)-2-Acetolactate + NADPH + H+ (R04439, EC 1.1.1.86). Catalysed by ketol-acid reductoisomerase: ilvC.
(4) (R)-2,3-Dihydroxy-3-methylbutanoate => 3-Methyl-2-oxobutanoic acid. (R)-2,3-Dihydroxy-3-methylbutanoate <=> 3-Methyl-2-oxobutanoic acid + H2O (R04441, EC 4.2.1.9). Catalysed by dihydroxy-acid dehydratase: ilvD (MBM09_15680).
(5) 3-Methyl-2-oxobutanoic acid <=> L-Valine. L-Valine + 2-Oxoglutarate <=> 3-Methyl-2-oxobutanoic acid + L-Glutamate (R01214, EC 2.6.1.42). Catalysed by branched-chain amino acid aminotransferase: MBM09_11970, MBM09_12590.
(6) New starting compound: 2-Oxobutanoate => (S)-2-Aceto-2-hydroxybutanoate. Pyruvate + 2-Oxobutanoate <=> (S)-2-Aceto-2-hydroxybutanoate + CO2 (R08648, EC 2.2.1.6). Catalysed by acetolactate synthase I/II/III large subunit: ilvB; acetolactate synthase I/III small subunit: ilvN.
(7) (S)-2-Aceto-2-hydroxybutanoate <=> (R)-3-Hydroxy-3-methyl-2-oxopentanoate (R05069, EC 1.1.1.86). Catalysed by ketol-acid reductoisomerase: ilvC.
(8) (R)-3-Hydroxy-3-methyl-2-oxopentanoate => (R)-2,3-Dihydroxy-3-methylpentanoate. (R)-2,3-Dihydroxy-3-methylpentanoate + NADP+ <=> (R)-3-Hydroxy-3-methyl-2-oxopentanoate + NADPH + H+ (R05068, EC 1.1.1.86). Catalysed by ketol-acid reductoisomerase: ilvC.
(9) (R)-2,3-Dihydroxy-3-methylpentanoate => (S)-3-Methyl-2-oxopentanoic acid. (R)-2,3-Dihydroxy-3-methylpentanoate <=> (S)-3-Methyl-2-oxopentanoic acid + H2O (R05070, EC 4.2.1.9). Catalysed by dihydroxy-acid dehydratase: ilvD.
(10) (S)-3-Methyl-2-oxopentanoic acid <=> L-Isoleucine. L-Isoleucine + 2-Oxoglutarate <=> (S)-3-Methyl-2-oxopentanoic acid + L-Glutamate (R02199, EC 2.6.1.42). Catalysed by branched-chain amino acid aminotransferase: MBM09_11970, MBM09_12590.

## Citrate cycle, first carbon oxidation, oxaloacetate => 2-oxoglutarate (module M00010, complete in this genome)
(1) Oxaloacetate + Acetyl-CoA => Citrate. Citrate + CoA <=> Acetyl-CoA + H2O + Oxaloacetate (R00351, EC 2.3.3.1). Catalysed by citrate synthase: MBM09_04570.
(2) Citrate => Isocitrate. Citrate <=> cis-Aconitate + H2O (R01325, EC 4.2.1.3). Catalysed by aconitate hydratase: MBM09_06645. Then: Isocitrate <=> cis-Aconitate + H2O (R01900, EC 4.2.1.3). Catalysed by aconitate hydratase: MBM09_06645. Alternatively: Citrate <=> Isocitrate (R01324, EC 4.2.1.3). Catalysed by aconitate hydratase: MBM09_06645.
(3) Isocitrate => 2-Oxoglutarate. Isocitrate + NADP+ <=> Oxalosuccinate + NADPH + H+ (R01899, EC 1.1.1.42). Catalysed by isocitrate dehydrogenase: MBM09_12075. Then: Oxalosuccinate <=> 2-Oxoglutarate + CO2 (R00268, EC 1.1.1.42). Catalysed by isocitrate dehydrogenase: MBM09_12075. Alternatively: Isocitrate + NADP+ <=> 2-Oxoglutarate + CO2 + NADPH + H+ (R00267, EC 1.1.1.42). Catalysed by isocitrate dehydrogenase: MBM09_12075.

## Isoleucine biosynthesis, pyruvate => 2-oxobutanoate (module M00535, complete in this genome)
(1) Pyruvate => (R)-2-Methylmalate. Acetyl-CoA + Pyruvate + H2O <=> (R)-2-Methylmalate + CoA (R07399, EC 2.3.3.21). Catalysed by (R)-citramalate synthase: MBM09_09825.
(2) (R)-2-Methylmalate => 2-Methylmaleate. (R)-2-Methylmalate <=> 2-Methylmaleate + H2O (R03896, EC 4.2.1.35). Catalysed by 3-isopropylmalate/(R)-2-methylmalate dehydratase large subunit: leuC (MBM09_09835); 3-isopropylmalate/(R)-2-methylmalate dehydratase small subunit: leuD (MBM09_09830).
(3) 2-Methylmaleate => D-erythro-3-Methylmalate. 2-Methylmaleate + H2O <=> D-erythro-3-Methylmalate (R03898, EC 4.2.1.35). Catalysed by 3-isopropylmalate/(R)-2-methylmalate dehydratase large subunit: leuC; 3-isopropylmalate/(R)-2-methylmalate dehydratase small subunit: leuD.
(4) D-erythro-3-Methylmalate => 2-Oxobutanoate. 2-Oxobutanoate + CO2 + NADH + H+ <=> D-erythro-3-Methylmalate + NAD+ (R00994, EC 1.1.1.85). Catalysed by 3-isopropylmalate dehydrogenase: leuB (MBM09_09820), leuB (MBM09_15460).

## Leucine biosynthesis, 2-oxoisovalerate => 2-oxoisocaproate (module M00432, complete in this genome)
(1) 3-Methyl-2-oxobutanoic acid + Acetyl-CoA => alpha-Isopropylmalate. alpha-Isopropylmalate + CoA <=> Acetyl-CoA + 3-Methyl-2-oxobutanoic acid + H2O (R01213, EC 2.3.3.13). Catalysed by 2-isopropylmalate synthase: MBM09_15455.
(2) alpha-Isopropylmalate => (2R,3S)-3-Isopropylmalate. alpha-Isopropylmalate <=> 2-Isopropylmaleate + H2O (R03968, EC 4.2.1.33). Catalysed by 3-isopropylmalate/(R)-2-methylmalate dehydratase large subunit: leuC; 3-isopropylmalate/(R)-2-methylmalate dehydratase small subunit: leuD. Then: (2R,3S)-3-Isopropylmalate <=> 2-Isopropylmaleate + H2O (R04001, EC 4.2.1.33). Catalysed by 3-isopropylmalate/(R)-2-methylmalate dehydratase large subunit: leuC; 3-isopropylmalate/(R)-2-methylmalate dehydratase small subunit: leuD.
(3) (2R,3S)-3-Isopropylmalate => 4-Methyl-2-oxopentanoate. (2R,3S)-3-Isopropylmalate + NAD+ <=> (2S)-2-Isopropyl-3-oxosuccinate + NADH + H+ (R04426, EC 1.1.1.85). Catalysed by 3-isopropylmalate dehydrogenase: leuB. Then: 4-Methyl-2-oxopentanoate + CO2 <=> (2S)-2-Isopropyl-3-oxosuccinate (R01652). Non-enzymatic.

## Pyruvate oxidation, pyruvate => acetyl-CoA (module M00307, complete in this genome)
(1) Pyruvate + Thiamin diphosphate => 2-(alpha-Hydroxyethyl)thiamine diphosphate. Pyruvate + Thiamin diphosphate <=> 2-(alpha-Hydroxyethyl)thiamine diphosphate + CO2 (R00014, EC 1.2.4.1, 2.2.1.6). Catalysed by pyruvate dehydrogenase E1 component subunit alpha: pdhA (MBM09_04075); pyruvate dehydrogenase E1 component subunit beta: MBM09_15700; acetolactate synthase I/II/III large subunit: ilvB; acetolactate synthase I/III small subunit: ilvN.
(2) 2-(alpha-Hydroxyethyl)thiamine diphosphate + Enzyme N6-(lipoyl)lysine <=> [Dihydrolipoyllysine-residue acetyltransferase] S-acetyldihydrolipoyllysine + Thiamin diphosphate (R03270, EC 1.2.4.1). Catalysed by pyruvate dehydrogenase E1 component subunit alpha: pdhA; pyruvate dehydrogenase E1 component subunit beta: MBM09_15700.
(3) [Dihydrolipoyllysine-residue acetyltransferase] S-acetyldihydrolipoyllysine => Acetyl-CoA + Enzyme N6-(dihydrolipoyl)lysine. Acetyl-CoA + Enzyme N6-(dihydrolipoyl)lysine <=> CoA + [Dihydrolipoyllysine-residue acetyltransferase] S-acetyldihydrolipoyllysine (R02569, EC 2.3.1.12). Catalysed by pyruvate dehydrogenase E2 component (dihydrolipoyllysine-residue acetyltransferase): MBM09_04080.
* Alternative to steps 1-3: Pyruvate => Acetyl-CoA. Pyruvate + CoA + NAD+ <=> Acetyl-CoA + CO2 + NADH + H+ (R00209, EC 1.2.1.104). Catalysed by pyruvate dehydrogenase E1 component subunit alpha: pdhA; pyruvate dehydrogenase E1 component subunit beta: MBM09_15700; dihydrolipoyl dehydrogenase: lpdA (MBM09_07665), lpdA (MBM09_11415); pyruvate dehydrogenase E2 component (dihydrolipoyllysine-residue acetyltransferase): MBM09_04080. Alternatively: 2 Reduced ferredoxin + Acetyl-CoA + CO2 + 2 H+ <=> 2 Oxidized ferredoxin + Pyruvate + CoA (R01196, EC 1.2.7.1, 1.2.7.11). Catalysed by 2-oxoglutarate/2-oxoacid ferredoxin oxidoreductase subunit alpha: MBM09_03545; 2-oxoglutarate/2-oxoacid ferredoxin oxidoreductase subunit beta: MBM09_03550; pyruvate-ferredoxin/flavodoxin oxidoreductase: nifJ (MBM09_03535). Alternatively: Pyruvate + CoA + Oxidized flavodoxin <=> Acetyl-CoA + CO2 + Reduced flavodoxin (R10866, EC 1.2.8.1). Catalysed by pyruvate-ferredoxin/flavodoxin oxidoreductase: nifJ.
(4) Enzyme N6-(dihydrolipoyl)lysine => Enzyme N6-(lipoyl)lysine. Enzyme N6-(dihydrolipoyl)lysine + NAD+ <=> Enzyme N6-(lipoyl)lysine + NADH + H+ (R07618, EC 1.8.1.4). Catalysed by dihydrolipoyl dehydrogenase: lpdA.

## Ornithine biosynthesis, glutamate => ornithine (module M00028, partly present)
(1) L-Glutamate => N-Acetyl-L-glutamate. Reaction R00259. No gene is listed for this step.
(2) N-Acetyl-L-glutamate => N-Acetyl-L-glutamate 5-phosphate. ATP + N-Acetyl-L-glutamate <=> ADP + N-Acetyl-L-glutamate 5-phosphate (R02649, EC 2.7.2.8). Catalysed by acetylglutamate kinase: argB (MBM09_15540).
(3) N-Acetyl-L-glutamate 5-phosphate => N-Acetyl-L-glutamate 5-semialdehyde. N-Acetyl-L-glutamate 5-semialdehyde + Orthophosphate + NADP+ <=> N-Acetyl-L-glutamate 5-phosphate + NADPH + H+ (R03443, EC 1.2.1.38). Catalysed by N-acetyl-gamma-glutamyl-phosphate reductase: argC (MBM09_15570).
(4) N-Acetyl-L-glutamate 5-semialdehyde => N-Acetylornithine. N-Acetylornithine + 2-Oxoglutarate <=> N-Acetyl-L-glutamate 5-semialdehyde + L-Glutamate (R02283, EC 2.6.1.11). Catalysed by acetylornithine/N-succinyldiaminopimelate aminotransferase: MBM09_06690, MBM09_15560.
(5) N-Acetylornithine => L-Ornithine. N-Acetylornithine + H2O <=> Acetate + L-Ornithine (R00669, EC 3.5.1.16). Catalysed by acetylornithine deacetylase: MBM09_15535.

## Further reactions
* L-Aspartate => 4-Phospho-L-aspartate. ATP + L-Aspartate <=> ADP + 4-Phospho-L-aspartate (R00480, EC 2.7.2.4). Catalysed by aspartate kinase: MBM09_00845, MBM09_03050.
* 4-Phospho-L-aspartate => L-Aspartate 4-semialdehyde. L-Aspartate 4-semialdehyde + Orthophosphate + NADP+ <=> 4-Phospho-L-aspartate + NADPH + H+ (R02291, EC 1.2.1.11). Catalysed by aspartate-semialdehyde dehydrogenase: MBM09_01440.
* Links 2-Oxoglutarate + L-Phenylalanine and L-Glutamate + Phenylpyruvate. L-Phenylalanine + 2-Oxoglutarate <=> Phenylpyruvate + L-Glutamate (R00694, EC 2.6.1.1). Catalysed by aspartate aminotransferase: MBM09_05460, MBM09_05850.
* Links 2-Oxoglutarate + L-Tyrosine and L-Glutamate + 3-(4-Hydroxyphenyl)pyruvate. L-Tyrosine + 2-Oxoglutarate <=> 3-(4-Hydroxyphenyl)pyruvate + L-Glutamate (R00734, EC 2.6.1.1). Catalysed by aspartate aminotransferase: MBM09_05460, MBM09_05850.
* 2-Oxoglutarate => Succinyl-CoA. 2 Reduced ferredoxin + Succinyl-CoA + CO2 + 2 H+ <=> 2 Oxidized ferredoxin + 2-Oxoglutarate + CoA (R01197, EC 1.2.7.11, 1.2.7.3). Catalysed by 2-oxoglutarate/2-oxoacid ferredoxin oxidoreductase subunit alpha: MBM09_03545; 2-oxoglutarate/2-oxoacid ferredoxin oxidoreductase subunit beta: MBM09_03550.
* 2-Oxoglutarate => Succinyl-CoA. 2-Oxoglutarate + CoA + NAD+ <=> Succinyl-CoA + CO2 + NADH + H+ (R08549, EC 1.2.1.105). Catalysed by 2-oxoglutarate dehydrogenase E1 component: MBM09_00490; dihydrolipoyl dehydrogenase: lpdA; 2-oxoglutarate dehydrogenase E2 component (dihydrolipoamide succinyltransferase): odhB (MBM09_00485), MBM09_05920.
* 2-Oxoadipate => Glutaryl-CoA. 2-Oxoadipate + CoA + NAD+ <=> Glutaryl-CoA + CO2 + NADH + H+ (R01933, EC 1.2.1.-). Catalysed by dihydrolipoyl dehydrogenase: lpdA; 2-oxoglutarate dehydrogenase E2 component (dihydrolipoamide succinyltransferase): odhB, MBM09_05920.
* 3-Methyl-2-oxobutanoic acid => 2-Methylpropanoyl-CoA. 3-Methyl-2-oxobutanoic acid + CoA + NAD+ <=> 2-Methylpropanoyl-CoA + CO2 + NADH + H+ (R01210, EC 1.2.1.25). Catalysed by dihydrolipoyl dehydrogenase: lpdA; 2-oxoisovalerate dehydrogenase E1 component: MBM09_09510.
* 2-Oxobutanoate <=> (S)-2-Aminobutanoate. (S)-2-Aminobutanoate + 2-Oxoglutarate <=> 2-Oxobutanoate + L-Glutamate (R10991, EC 2.6.1.42). Catalysed by branched-chain amino acid aminotransferase: MBM09_11970, MBM09_12590.
* (S)-3-Methyl-2-oxopentanoic acid => (S)-2-Methylbutanoyl-CoA. (S)-3-Methyl-2-oxopentanoic acid + CoA + NAD+ <=> (S)-2-Methylbutanoyl-CoA + CO2 + NADH + H+ (R03171, EC 1.2.1.25). Catalysed by dihydrolipoyl dehydrogenase: lpdA; 2-oxoisovalerate dehydrogenase E1 component: MBM09_09510.
* Oxaloacetate <=> L-Aspartate. L-Aspartate + 2-Oxoglutarate <=> Oxaloacetate + L-Glutamate (R00355, EC 2.6.1.1). Catalysed by aspartate aminotransferase: MBM09_05460, MBM09_05850.
* alpha-Isopropylmalate => (2R,3S)-3-Isopropylmalate. (2R,3S)-3-Isopropylmalate <=> alpha-Isopropylmalate (R10170, EC 4.2.1.33). Catalysed by 3-isopropylmalate/(R)-2-methylmalate dehydratase large subunit: leuC; 3-isopropylmalate/(R)-2-methylmalate dehydratase small subunit: leuD.
* (2R,3S)-3-Isopropylmalate => 4-Methyl-2-oxopentanoate. (2R,3S)-3-Isopropylmalate + NAD+ <=> 4-Methyl-2-oxopentanoate + CO2 + NADH + H+ (R10052, EC 1.1.1.85). Catalysed by 3-isopropylmalate dehydrogenase: leuB.
* 4-Methyl-2-oxopentanoate <=> L-Leucine. L-Leucine + 2-Oxoglutarate <=> 4-Methyl-2-oxopentanoate + L-Glutamate (R01090, EC 2.6.1.42). Catalysed by branched-chain amino acid aminotransferase: MBM09_11970, MBM09_12590.
* 4-Methyl-2-oxopentanoate => 3-Methylbutanoyl-CoA. 4-Methyl-2-oxopentanoate + CoA + NAD+ <=> 3-Methylbutanoyl-CoA + CO2 + NADH + H+ (R01651, EC 1.2.1.25). Catalysed by dihydrolipoyl dehydrogenase: lpdA; 2-oxoisovalerate dehydrogenase E1 component: MBM09_09510.
* 2-(2'-Methylthio)ethylmalic acid <=> 3-(2'-Methylthio)ethylmalic acid (R08620, EC 4.2.1.170). Catalysed by 3-isopropylmalate/(R)-2-methylmalate dehydratase large subunit: leuC.
* Links 2-Oxo-5-methylthiopentanoic acid and Homomethionine. 2-Oxo-5-methylthiopentanoic acid + L-Amino acid <=> Homomethionine + 2-Oxo acid (R08622, EC 2.6.1.-). Catalysed by branched-chain amino acid aminotransferase: MBM09_11970, MBM09_12590.
* 2-(3'-Methylthio)propylmalic acid <=> 3-(3'-Methylthio)propylmalic acid (R08624, EC 4.2.1.170). Catalysed by 3-isopropylmalate/(R)-2-methylmalate dehydratase large subunit: leuC.
* Links 2-Oxo-6-methylthiohexanoic acid and Dihomomethionine. 2-Oxo-6-methylthiohexanoic acid + L-Amino acid <=> Dihomomethionine + 2-Oxo acid (R08626, EC 2.6.1.-). Catalysed by branched-chain amino acid aminotransferase: MBM09_11970, MBM09_12590.
* 2-(4'-Methylthio)butylmalic acid <=> 3-(4'-Methylthio)butylmalic acid (R08628, EC 4.2.1.170). Catalysed by 3-isopropylmalate/(R)-2-methylmalate dehydratase large subunit: leuC.
* 2-(5'-Methylthio)pentylmalic acid <=> 3-(5'-Methylthio)pentylmalic acid (R08634, EC 4.2.1.170). Catalysed by 3-isopropylmalate/(R)-2-methylmalate dehydratase large subunit: leuC.
* 2-(6'-Methylthio)hexylmalic acid <=> 3-(6'-Methylthio)hexylmalic acid (R08641, EC 4.2.1.170). Catalysed by 3-isopropylmalate/(R)-2-methylmalate dehydratase large subunit: leuC.
* 2-(7'-Methylthio)heptylmalic acid <=> 3-(7'-Methylthio)heptylmalic acid (R08645, EC 4.2.1.170). Catalysed by 3-isopropylmalate/(R)-2-methylmalate dehydratase large subunit: leuC.

## Modules complete in this genome
* Valine/isoleucine biosynthesis, pyruvate => valine / 2-oxobutanoate => isoleucine (M00019)
* Citrate cycle, first carbon oxidation, oxaloacetate => 2-oxoglutarate (M00010)
* Citrate cycle, second carbon oxidation, 2-oxoglutarate => oxaloacetate (M00011)
* Isoleucine biosynthesis, pyruvate => 2-oxobutanoate (M00535)
* Leucine biosynthesis, 2-oxoisovalerate => 2-oxoisocaproate (M00432)
* Pyruvate oxidation, pyruvate => acetyl-CoA (M00307)
